One subsystem of Path2Models BMID000000140686, a genome-scale metabolic model of Arcobacter sp. L: 16 reactions and 15 genes.
The model assigns no subsystems; reactions are grouped by the KEGG pathway of their KEGG reaction, so a group may be only a fragment of its pathway. Arrows are two-way because the pipeline did not curate directions.

1. Acetyl-CoA:acetyl-CoA C-acetyltransferase, EC 2.3.1.16, 2.3.1.9
   CoA + acetoacetyl-CoA(4-) <-> 2 acetyl-CoA(4-)  (intracellular)
   Genes: ABLL_0117 or ABLL_1921

2. 3-Hydroxyisopentyl-CoA hydro-lyase, EC 4.2.1.17
   H2O + 3-methylbut-2-enoyl-CoA <-> 3-hydroxyisovaleryl-CoA  (intracellular)
   Genes: ABLL_1922

3. (2S,3S)-3-Hydroxy-2-methylbutanoyl-CoA hydro-liase, EC 4.2.1.17
   H2O + 2-methylbut-2-enoyl-CoA <-> (2S,3S)-3-hydroxy-2-methylbutanoyl-CoA(4-)  (intracellular)
   Genes: ABLL_1922

4. (2S,3S)-3-hydroxy-2-methylbutanoyl-CoA:NAD+ oxidoreductase, EC 1.1.1.178, 1.1.1.35
   H(+) + NADH(2-) + 2-methylacetoacetyl-CoA(4-) <-> (2S,3S)-3-hydroxy-2-methylbutanoyl-CoA(4-) + NAD(+)  (intracellular)
   Genes: ABLL_1922

5. enzyme N6-(dihydrolipoyl)lysine:NAD+ oxidoreductase, EC 1.8.1.4
   H(+) + NADH(2-) + Enzyme N6-(lipoyl)lysine <-> dihydrolipoylprotein + NAD(+)  (intracellular)
   Genes: ABLL_1683 or ABLL_1089 or ABLL_1090 or ABLL_1091 or ABLL_1092 or ABLL_1681 or ABLL_1682 or ABLL_0240 or ABLL_0241 or ABLL_0242 or ABLL_0243

6. (S)-2-methylbutanoyl-CoA:enzyme N6-(dihydrolipoyl)lysine S-(2-methylbutanoyl)transferase, EC 2.3.1.168
   dihydrolipoylprotein + 2-methylbutanoyl-CoA <-> CoA + [Dihydrolipoyllysine-residue (2-methylpropanoyl)transferase] S-(2-methylbutanoyl)dihydrolipoyllysine  (intracellular)
   Genes: ABLL_1683

7. R07604, EC 1.2.4.4
   H(+) + [Dihydrolipoyllysine-residue (2-methylpropanoyl)transferase] S-(2-methylbutanoyl)dihydrolipoyllysine + Thiamine diphosphate <-> 2-Methyl-1-hydroxybutyl-TPP + Enzyme N6-(lipoyl)lysine  (intracellular)
   Genes: ABLL_1683

8. R07603, EC 1.2.4.4
   2 H(+) + (S)-3-methyl-2-oxovalerate + Thiamine diphosphate <-> CO(2) + 2-Methyl-1-hydroxybutyl-TPP  (intracellular)
   Genes: ABLL_1683

9. 3-Hydroxy-2-methylpropanoate:NAD+ oxidoreductase, EC 1.1.1.31, 1.1.1.35
   3-hydroxy-2-isobutyrate + NAD(+) <-> H(+) + NADH(2-) + (S)-methylmalonate semialdehyde  (intracellular)
   Genes: ABLL_1922

10. L-leucine:NAD+ oxidoreductase (deaminating), EC 1.4.1.9
   H(+) + NADH(2-) + NH4(+) + 4-methyl-2-oxopentanoate <-> L-leucine zwitterion + H2O + NAD(+)  (intracellular)
   Genes: ABLL_0214

11. L-Leucine:2-oxoglutarate aminotransferase, EC 2.6.1.42, 2.6.1.6, 2.6.1.67
   4-methyl-2-oxopentanoate + L-glutamate <-> L-leucine zwitterion + 2-oxoglutarate  (intracellular)
   Genes: ABLL_0214

12. L-Valine:2-oxoglutarate aminotransferase, EC 2.6.1.42, 2.6.1.6
   3-methyl-2-oxobutanoate + L-glutamate <-> L-valine zwitterion + 2-oxoglutarate  (intracellular)
   Genes: ABLL_0214

13. L-Isoleucine:2-oxoglutarate aminotransferase, EC 2.6.1.42, 2.6.1.67
   2-oxoglutarate + L-isoleucine zwitterion <-> (S)-3-methyl-2-oxovalerate + L-glutamate  (intracellular)
   Genes: ABLL_0214

14. L-Isoleucine:oxygen oxidoreductase (deaminating), EC 1.4.3.2
   H2O + L-isoleucine zwitterion + dioxygen <-> NH4(+) + hydrogen peroxide + (S)-3-methyl-2-oxovalerate  (intracellular)
   Genes: ABLL_0214

15. L-Valine:NAD+ oxidoreductase(deaminating), EC 1.4.1.23, 1.4.1.9
   H(+) + NADH(2-) + NH4(+) + 3-methyl-2-oxobutanoate <-> L-valine zwitterion + H2O + NAD(+)  (intracellular)
   Genes: ABLL_0214

16. (S)-3-Hydroxyisobutyryl-CoA hydro-lyase, EC 4.2.1.17
   H2O + methacrylyl-CoA <-> (S)-3-hydroxyisobutyryl-CoA  (intracellular)
   Genes: ABLL_1922

Subsystem: Valine, leucine and isoleucine degradation